AGORA2 Pseudomonas putida W619: Ubiquinone and other terpenoid-quinone biosynthesis
Organism: Pseudomonas putida W619
21 reactions and 9 genes.
Reactions are grouped by the subsystem they have in other AGORA2 strains.

- 2-Octaprenyl-3-methyl-6-methoxy-1,4-benzoquinone + NADPH + O2 → H2O + NADP+ + 2-Octaprenyl-3-methyl-5-hydroxy-6-methoxy-1,4-benzoquinone in the cytoplasm. oxidoreductase (EC 1.14.13.-), encoded by 390235.5.5056_16.peg.
- S-Adenosyl-L-methionine + 2-Octaprenyl-3-methyl-5-hydroxy-6-methoxy-1,4-benzoquinone ⇌ S-Adenosyl-L-homocysteine + Ubiquinone-8 in the cytoplasm. 3-demethylubiquinone-9 3-o-methyltransferase (EC 2.1.1.64), encoded by 390235.5.1372_11.peg or 390235.5.1372_11.peg or 390235.5.3775_11.peg or 390235.5.3775_11.peg or 390235.5.4613_11.peg or 390235.5.4613_11.peg.
- 2-Demethylmenaquinone 8 + S-Adenosyl-L-methionine ⇌ S-Adenosyl-L-homocysteine + H+ + Menaquinone 8 in the cytoplasm. S-adenosylmethione:2-demthylmenaquinone methyltransferase (menaquinone 8), encoded by 390235.5.461.peg.
- chorismate → 4-hydroxybenzoate + Pyruvate in the cytoplasm. Chorismate pyruvate lyase (EC 4.1.3.40), encoded by 390235.5.160_1.peg.
- 4-hydroxybenzoate + all-trans-Octaprenyl diphosphate → 3-Octaprenyl-4-hydroxybenzoate + Diphosphate in the cytoplasm. Hydroxybenzoate octaprenyltransferase (EC 2.5.1.39), encoded by 390235.5.159_4.peg.
- 3-Octaprenyl-4-hydroxybenzoate + H+ → 2-Octaprenylphenol + CO2 in the cytoplasm. Octaprenyl-hydroxybenzoate decarboxylase (EC 4.1.1.-), encoded by 390235.5.5070_6.peg.
- 2-Octaprenylphenol + H+ + NADPH + O2 → 2-Octaprenyl-6-hydroxyphenol + H2O + NADP+ in the cytoplasm. R04987 (EC 1.14.13.-), encoded by 390235.5.5056_16.peg.
- 2-Octaprenyl-6-hydroxyphenol + S-Adenosyl-L-methionine → 2-Octaprenyl-6-methoxyphenol + S-Adenosyl-L-homocysteine + H+ in the cytoplasm. 2-octaprenyl-6-hydroxyphenol methylase (EC 2.1.1.222, 2.1.1.64), encoded by 390235.5.1372_11.peg or 390235.5.1372_11.peg or 390235.5.3775_11.peg or 390235.5.3775_11.peg or 390235.5.4613_11.peg or 390235.5.4613_11.peg.
- 2-Octaprenyl-6-methoxyphenol + O2 → 2-Octaprenyl-6-methoxy-1,4-benzoquinone + H2O in the cytoplasm. 2-octaprenyl-6-methoxyphenol hydroxylase (EC 1.14.13.-), encoded by 390235.5.5058.peg.
- 2-Octaprenyl-6-methoxyphenol + 2 ATP + 3 H2O + NAD+ → 2-Octaprenyl-6-methoxy-1,4-benzoquinol + 2 ADP + 3 H+ + NADH + 2 phosphate in the cytoplasm. 2-octaprenyl-6-methoxyphenol hydroxylase (anaerobic) (EC 1.14.13.-), no gene assigned.
- 2-Octaprenyl-6-methoxy-1,4-benzoquinol + S-Adenosyl-L-methionine → 2-Octaprenyl-3-methyl-6-methoxy- 1,4-benzoquinol + S-Adenosyl-L-homocysteine + H+ in the cytoplasm. 2-Octaprenyl-6-methoxy-benzoquinol methylase (EC 2.1.1.201), no gene assigned.
- 2-Octaprenyl-3-methyl-6-methoxy- 1,4-benzoquinol + 2 ATP + 3 H2O + NAD+ → 2-Octaprenyl-3-methyl-5-hydroxy-6-methoxy-1,4-benzoquinol + 2 ADP + 3 H+ + NADH + 2 phosphate in the cytoplasm. 2-Octaprenyl-3-methyl-6-methoxy-1,4-benzoquinol hydroxylase (anaerobic) (EC 1.14.13.-), no gene assigned.
- 2-Octaprenyl-3-methyl-5-hydroxy-6-methoxy-1,4-benzoquinol + S-Adenosyl-L-methionine → S-Adenosyl-L-homocysteine + H+ + Ubiquinol-8 in the cytoplasm. 3-Dimethylubiquinonol 3-methyltransferase (EC 2.1.1.64), no gene assigned.
- 2-Octaprenylphenol + 2 ATP + 3 H2O + NAD+ → 2-Octaprenyl-6-hydroxyphenol + 2 ADP + 3 H+ + NADH + 2 phosphate in the cytoplasm. 2-Octaprenylphenol hydroxylase (anaerobic), no gene assigned.
- 2-Oxoglutarate + H+ + Isochorismate ⇌ 2-Succinyl-6-hydroxy-2,4-cyclohexadiene-1-carboxylate + CO2 + Pyruvate in the cytoplasm. 2 succinyl 6 hydroxy 2 4 cyclohexadiene 1 carboxylate synthase (EC 4.2.99.20, 2.2.1.9), no gene assigned.
- 2-Succinyl-6-hydroxy-2,4-cyclohexadiene-1-carboxylate → H2O + o-Succinylbenzoate in the cytoplasm. O-succinylbenzoate-CoA synthase (EC 4.2.1.-), no gene assigned.
- ATP + CoA + o-Succinylbenzoate → AMP + Diphosphate + O-Succinylbenzoyl-CoA in the cytoplasm. o-succinylbenzoate-CoA ligase (EC 6.2.1.26), no gene assigned.
- O-Succinylbenzoyl-CoA → CoA + 1,4-Dihydroxy-2-naphthoate in the cytoplasm. naphthoate synthase (EC 4.1.3.36), no gene assigned.
- 1,4-Dihydroxy-2-naphthoate + H+ + all-trans-Octaprenyl diphosphate → 2-Demethylmenaquinol 8 + CO2 + Diphosphate in the cytoplasm. 1,4-dihydroxy-2-naphthoate octaprenyltransferase (EC 2.5.1.74), no gene assigned.
- 2-Demethylmenaquinol 8 + S-Adenosyl-L-methionine → S-Adenosyl-L-homocysteine + H+ + Menaquinol 8 in the cytoplasm. S-adenosylmethione:2-demthylmenaquinole methyltransferase (menaquinone 8) (EC 2.1.1.163), no gene assigned.
- chorismate ⇌ Isochorismate in the cytoplasm. isochorismate synthase (EC 5.4.99.6), no gene assigned.

Genes: 390235.5.5056_16.peg, 390235.5.5058.peg, 390235.5.461.peg, 390235.5.160_1.peg, 390235.5.1372_11.peg, 390235.5.3775_11.peg, 390235.5.4613_11.peg, 390235.5.159_4.peg, 390235.5.5070_6.peg